Glutathione metabolism in Sideroxydans lithotrophicus (strain ES-1)
Subsystem of Path2Models BMID000000140387, a genome-scale metabolic model of Sideroxydans lithotrophicus (strain ES-1). It holds 10 reactions and 13 genes.
The model assigns no subsystems; reactions are grouped by the KEGG pathway of their KEGG reaction, so a group may be only a fragment of its pathway. Arrows are two-way because the pipeline did not curate directions.

1. 6-phospho-D-gluconate:NADP+ 2-oxidoreductase (decarboxylating), EC 1.1.1.-, 1.1.1.44
   CO(2) + D-ribulose 5-phosphate(2-) + NADPH <-> 6-phosphonatooxy-D-gluconate + NADP(+)  (intracellular)
   Genes: Slit_0394 or MetaCyc_GH9F_402_MONOMER

2. D-glucose-6-phosphate:NADP+ 1-oxidoreductase, EC 1.1.1.49
   H(+) + 6-O-phosphono-D-glucono-1,5-lactone + NADPH <-> NADP(+) + beta-D-glucose 6-phosphate(2-)  (intracellular)
   Genes: Slit_0395 or MetaCyc_GH9F_403_MONOMER

3. Isocitrate:NADP+ oxidoreductase (decarboxylating), EC 1.1.1.42
   CO(2) + 2-oxoglutarate + NADPH <-> NADP(+) + isocitrate(3-)  (intracellular)
   Genes: Slit_0968

4. RX:glutathione R-transferase, EC 2.5.1.18
   hexyl group + R-S-Glutathione <-> glutathione + RX  (intracellular)
   Genes: Slit_1995

5. gamma-L-glutamyl-L-cysteine:glycine ligase (ADP-forming), EC 6.3.2.3
   H(+) + glutathione + ADP + phosphate <-> glycine + ATP + L-gamma-glutamyl-L-cysteinate(1-)  (intracellular)

6. L-glutamate:L-cysteine gamma-ligase (ADP-forming), EC 6.3.2.2
   H(+) + L-gamma-glutamyl-L-cysteinate(1-) + ADP + phosphate <-> ATP + L-cysteine zwitterion + L-glutamate  (intracellular)
   Genes: Slit_0100 or MetaCyc_GH9F_100_MONOMER

7. L-cysteinylglycine dipeptidase, EC 3.4.11.1, 3.4.11.2, 3.4.11.23, 3.4.13.-, 3.4.13.18, 3.4.13.3
   H2O + L-cysteinylglycine <-> glycine + L-cysteine zwitterion  (intracellular)
   Genes: Slit_2410 or Slit_2519 or Slit_1235

8. R04951, EC 3.4.11.1, 3.4.11.2, 3.4.11.23, 3.4.13.-
   H2O + R-S-Cysteinylglycine <-> S-alkyl-L-cysteine + glycine  (intracellular)
   Genes: Slit_2410 or Slit_2519 or Slit_1235

9. S-adenosylmethioninamine:spermidine 3-aminopropyltransferase, EC 2.5.1.16, 2.5.1.22
   H(+) + 5'-S-methyl-5'-thioadenosine + spermine(4+) <-> spermidine(3+) + S-adenosylmethioninaminium  (intracellular)
   Genes: MetaCyc_GH9F_2072_MONOMER

10. S-adenosylmethioninamine:putrescine 3-aminopropyltransferase, EC 2.5.1.16
   H(+) + spermidine(3+) + 5'-S-methyl-5'-thioadenosine <-> putrescine + S-adenosylmethioninaminium  (intracellular)
   Genes: MetaCyc_GH9F_2695_MONOMER